Phosphotransferase system (PTS) - Borreliella burgdorferi N40
KEGG pathway bbn02060
Organism: Borreliella burgdorferi N40 (Prokaryotes > Bacteria > Spirochaetota > Borreliella)
The steps and any description are KEGG's general ones. This genome's genes are matched to them by orthology.
Class: Environmental Information Processing > Membrane transport

The phosphoenolpyruvate (PEP)-dependent phosphotransferase system (PTS) is a major mechanism used by bacteria for uptake of carbohydrates, particularly hexoses, hexitols, and disaccharides, where the source of energy is from PEP. The PTS consists of two general components, enzyme I (EI) and histidine phosphocarrier protein (HPr), and of membrane-bound sugar specific permeases (enzymes II). Each enzyme II (EII) complex consists of one or two hydrophobic integral membrane domains (domains C and D) and two hydrophilic domains (domains A and B). EII complexes may exist as distinct proteins or as a single multidomain protein. The PTS catalyzes the uptake of carbohydrates and their conversion into their respective phosphoesters during transport. There are four successive phosphoryl transfers in the PTS. Initial autophosphorylation of EI, using PEP as a substrate, is followed by transfer of the phosphoryl group from EI to HPr. EIIA catalyzes the self-phosphoryl transfer from HPr after which the phosphoryl group is transferred to histidine or cysteine residues of EIIB. The sugar is transported through the membrane-bound EIIC and is phosphorylated by the appropriate sugar-specific EIIB.

## Interactions and regulation (reference wiring, genes placed by orthology)
- ptsP activates BbuN40_0448 [ptsH]/BbuN40_0557 [ptsH] by phosphorylation.
- BbuN40_0448 [ptsH]/BbuN40_0557 [ptsH] activates BbuN40_0559 [crr], the complex of BbuN40_0645 [malX]/BbuN40_0116 [malX]/BbuN40_B29 [malX] + BbuN40_0559 [crr] and the complex of celB + BbuN40_B06 [celA] + BbuN40_B05 [celC] by phosphorylation.
- BbuN40_0559 [crr] is linked to D-Glucose 6-phosphate (relation type not given).
- The complex of BbuN40_0645 [malX]/BbuN40_0116 [malX]/BbuN40_B29 [malX] + BbuN40_0559 [crr] is linked to Maltose 6'-phosphate/D-Glucose 6-phosphate (relation type not given).
- BbuN40_0559 [crr] is linked to Arbutin 6-phosphate/Salicin 6-phosphate/6-Phospho-beta-D-glucosyl-(1,4)-D-glucose (relation type not given).
- BbuN40_0559 [crr] is linked to N-Acetylmuramic acid 6-phosphate (relation type not given).
- BbuN40_0559 [crr] is linked to alpha,alpha'-Trehalose 6-phosphate (relation type not given).
- The complex of celB + BbuN40_B06 [celA] + BbuN40_B05 [celC] is linked to N,N'-Diacetylchitobiose 6'-phosphate/6-Phospho-beta-D-glucosyl-(1,4)-D-glucose (relation type not given).
- BbuN40_0448 [ptsH]/BbuN40_0557 [ptsH] activates BbuN40_0408 [fruA]/BbuN40_0629 [fruA] by phosphorylation.
- D-Glucose is linked to BbuN40_0559 [crr] (relation type not given).
- pfkB is linked to beta-D-Fructose 1,6-bisphosphate (relation type not given).
- Maltose/D-Glucose is linked to the complex of BbuN40_0645 [malX]/BbuN40_0116 [malX]/BbuN40_B29 [malX] + BbuN40_0559 [crr] (relation type not given).
- Arbutin/Salicin/Cellobiose is linked to BbuN40_0559 [crr] (relation type not given).
- alpha,alpha-Trehalose is linked to BbuN40_0559 [crr] (relation type not given).
- N-Acetylmuramate is linked to BbuN40_0559 [crr] (relation type not given).
- Cellobiose/Chitobiose is linked to the complex of celB + BbuN40_B06 [celA] + BbuN40_B05 [celC] (relation type not given).

## Genes
- ptsP (BbuN40_0558): phosphoenolpyruvate-protein phosphotransferase [K08483; EC 2.7.3.9]
- BbuN40_0448: phosphocarrier protein HPr [K02784]
- BbuN40_0557: phosphocarrier protein HPr [K02784]
- BbuN40_0559: PTS system, glucose-specific IIA component [K02777; EC 2.7.1.-]
- BbuN40_0645: pts system, iibc components [K02791; EC 2.7.1.199, 2.7.1.208]
- BbuN40_0116: pts system, maltose and glucose-specific iiabc component [K02791; EC 2.7.1.199, 2.7.1.208]
- BbuN40_B29: pts system, iibc components [K02791; EC 2.7.1.199, 2.7.1.208]
- BbuN40_B05: PTS system, cellobiose-specific IIA component [K02759; EC 2.7.1.196, 2.7.1.205]
- BbuN40_B06: lichenan-specific phosphotransferase enzyme iib component [K02760; EC 2.7.1.196, 2.7.1.205]
- celB (BbuN40_B04): PTS system, cellobiose-specific IIC component [K02761]
- BbuN40_0408: pts system, fructose-specific iiabc component [K02770; EC 2.7.1.202]
- BbuN40_0629: pts system, fructose-specific iiabc component [K02770; EC 2.7.1.202]
- pfkB (BbuN40_0630): 1-phosphofructokinase [K00882; EC 2.7.1.56]
